Transport, solvent extrusion in an organism or community that the file does not name
Subsystem of SRR9205943.asm1 (Gibbons-Lab/2021_microbiome_course_data), a genome-scale metabolic model of an organism or community that the file does not name. It holds 14 reactions and 7 genes.
The model file names no subsystems; reactions are grouped by the subsystem or pathway that their identifiers have in BiGG, VMH, KEGG or MetaCyc, so a group may be only a fragment of its pathway.

1. Ampicilin  transport out via proton antiport TtgABC system  cytoplasmexternal
   Ampicillin [cytosol] + H+ [periplasm] => Ampicillin [extracellular space] + H+ [cytosol]
   Genes: k141_193_16 or (k141_179_13 and k141_37_2 and k141_547_23)

2. Ampicilin  transport out via proton antiport TtgABC system  periplasmexternal
   Ampicillin [periplasm] + H+ [periplasm] => Ampicillin [extracellular space] + H+ [cytosol]
   Genes: k141_193_16 or (k141_179_13 and k141_37_2 and k141_547_23)

3. Chloramphenicol extrusion
   Chloramphenicol [cytosol] + H+ [periplasm] => Chloramphenicol [extracellular space] + H+ [cytosol]
   Genes: k141_193_16 or (k141_179_13 and k141_37_2 and k141_547_23)

4. Formaldehyde extrusion pump
   Formaldehyde [cytosol] + H+ [periplasm] => Formaldehyde [extracellular space] + H+ [cytosol]
   Genes: k141_547_21 and k141_547_22 and k141_547_23

5. Formaldehyde extrusion  pp
   Formaldehyde [cytosol] + H+ [periplasm] => Formaldehyde [periplasm] + H+ [cytosol]
   Genes: k141_232_1

6. Indole transport out via proton antiport  cytosolexternal
   H+ [periplasm] + Indole [cytosol] => H+ [cytosol] + Indole [extracellular space]
   Genes: k141_193_16 or (k141_179_13 and k141_37_2 and k141_547_23)

7. Indole transport out via proton antiport  periplasmexternal
   H+ [periplasm] + Indole [periplasm] => H+ [cytosol] + Indole [extracellular space]
   Genes: k141_193_16 or (k141_179_13 and k141_37_2 and k141_547_23)

8. M xylene  transport out via proton antiport  cytosolexternal
   H+ [periplasm] + M-Xylene [cytosol] => H+ [cytosol] + M-Xylene [extracellular space]
   Genes: k141_193_16 or (k141_179_13 and k141_37_2 and k141_547_23)

9. M xylene transport out via proton antiport  periplasmexternal
   H+ [periplasm] + M-Xylene [periplasm] => H+ [cytosol] + M-Xylene [extracellular space]
   Genes: k141_193_16 or (k141_179_13 and k141_37_2 and k141_547_23)

10. P xylene  transport out via proton antiport  cytosolexternal
   H+ [periplasm] + P-methyltoluene [cytosol] => H+ [cytosol] + P-methyltoluene [extracellular space]
   Genes: k141_193_16 or (k141_179_13 and k141_37_2 and k141_547_23)

11. P xylene transport out via proton antiport  periplasmexternal
   H+ [periplasm] + P-methyltoluene [periplasm] => H+ [cytosol] + P-methyltoluene [extracellular space]
   Genes: k141_193_16 or (k141_179_13 and k141_37_2 and k141_547_23)

12. Toluene  transport out via proton antiport  cytosolexternal
   H+ [periplasm] + Toluene [cytosol] => H+ [cytosol] + Toluene [extracellular space]
   Genes: k141_193_16 or (k141_179_13 and k141_37_2 and k141_547_23)

13. Toluene transport out via proton antiport  periplasmexternal
   H+ [periplasm] + Toluene [periplasm] => H+ [cytosol] + Toluene [extracellular space]
   Genes: k141_193_16 or (k141_179_13 and k141_37_2 and k141_547_23)

14. Tetracycline transport via TtgABC  system
   H+ [periplasm] + Tetracycline [cytosol] => H+ [cytosol] + Tetracycline [extracellular space]
   Genes: k141_193_16 or (k141_179_13 and k141_37_2 and k141_547_23)